Pathway: Sulfur relay system - Agathobacter rectalis DSM 17629
KEGG pathway ert04122
Organism: Agathobacter rectalis DSM 17629 (Prokaryotes > Bacteria > Clostridia > Agathobacter)
Derived from the reference map by orthology, which does not show that the pathway is active here.
Class: Genetic Information Processing > Folding, sorting and degradation

[Interactions and regulation (reference wiring, genes placed by orthology)]
  EUR_15480 [iscS]/EUR_32010 [iscS] activates EUR_19560 [moeB].
  EUR_15480 [iscS]/EUR_32010 [iscS] activates EUR_15470 [thiI].

[Genes]
  EUR_15480: Cysteine sulfinate desulfinase/cysteine desulfurase and related enzymes [K04487; EC 2.8.1.7]
  EUR_32010: cysteine desulfurase NifS [K04487; EC 2.8.1.7]
  EUR_32030: tRNA (5-methylaminomethyl-2-thiouridylate)-methyltransferase [K00566; EC 2.8.1.13]
  EUR_05950: Molybdenum cofactor biosynthesis enzyme [K03639; EC 4.1.99.22]
  EUR_19560: Dinucleotide-utilizing enzymes involved in molybdopterin and thiamine biosynthesis family 2 [K21029; EC 2.7.7.80]
  EUR_05930: molybdopterin adenylyltransferase [K03831; EC 2.7.7.75]
  EUR_15470: thiazole biosynthesis/tRNA modification protein ThiI [K03151; EC 2.8.1.4]
  EUR_19550: thiamine biosynthesis protein ThiS [K03154]
  EUR_31300: sulfur carrier protein ThiS [K03154]
  EUR_19570: Predicted metal-dependent protease of the PAD1/JAB1 superfamily [K21140; EC 3.13.1.6]
